One subsystem of AGORA2 Oscillibacter sp KLE 1728, a genome-scale metabolic model of Oscillibacter sp KLE 1728, version 2.01: 19 reactions and 31 genes.
Reactions are grouped by the subsystem they have in other AGORA2 strains.

1. acetaldehyde dehydrogenase (acetylating), EC 1.2.1.10
   Acetaldehyde + CoA + NAD+ <-> Acetyl-CoA + H+ + NADH  (cytoplasm)
   Genes: HMPREF1545_RS04330

2. Acetyl-CoA:carbon-dioxide ligase (ADP-forming), EC 6.4.1.2
   Acetyl-CoA + Carboxybiotin-carboxyl-carrier protein -> Holocarboxylase (biotin covalent bound to Lys residue of apoC) + Malonyl-CoA  (cytoplasm)
   Genes: HMPREF1545_RS17320 and HMPREF1545_RS17315

3. Pyruvate-flavodoxin oxidoreductase (EC 1.2.7.-), EC 1.2.7.1
   Acetyl-CoA + CO2 + Reduced ferredoxin <-> CoA + Oxidized ferredoxin + H+ + Pyruvate  (cytoplasm)
   Genes: HMPREF1545_RS12950 or HMPREF1545_RS05370 or HMPREF1545_RS16945 or HMPREF1545_RS05385 or HMPREF1545_RS12965 or HMPREF1545_RS05380 or HMPREF1545_RS12960 or HMPREF1545_RS16950 or HMPREF1545_RS05375 or HMPREF1545_RS12955 or HMPREF1545_RS19205 or HMPREF1545_RS10215 or HMPREF1545_RS05975

4. D-Lactate Dehydrogenase, EC 1.1.1.28
   D-lactate + NAD+ <-> H+ + NADH + Pyruvate  (cytoplasm)
   Genes: HMPREF1545_RS03820

5. pyruvate formate lyase, EC 2.3.1.54
   CoA + Pyruvate -> Acetyl-CoA + Formate  (cytoplasm)
   Genes: HMPREF1545_RS18480 or HMPREF1545_RS19165

6. phosphotransacetylase, EC 2.3.1.8
   Acetyl-CoA + phosphate <-> Acetyl phosphate + CoA  (cytoplasm)
   Genes: HMPREF1545_RS14655

7. acetate kinase, EC 2.7.2.1
   Acetate + ATP <-> Acetyl phosphate + ADP  (cytoplasm)
   Genes: HMPREF1545_RS11725

8. alcohol dehydrogenase (glycerol), EC 1.1.1.1
   D-Glyceraldehyde + H+ + NADH <-> Glycerol + NAD+  (cytoplasm)
   Genes: HMPREF1545_RS04340 or HMPREF1545_RS15115

9. alcohol dehydrogenase (butanol), EC 1.1.1.-
   butanol + NAD+ <-> Butanal + H+ + NADH  (cytoplasm)
   Genes: HMPREF1545_RS10010 and unknown gene

10. Dihydroxyacetone phosphotransferase, EC 2.7.1.121
   glycerone + Phosphoenolpyruvate -> Dihydroxyacetone phosphate + Pyruvate  (cytoplasm)
   Genes: HMPREF1545_RS17600

11. Methylglyoxal Synthase, EC 4.2.3.3
   Dihydroxyacetone phosphate -> methylglyoxal + phosphate  (cytoplasm)
   Genes: HMPREF1545_RS16255

12. Lactoylglutathione Lyase, EC 4.4.1.5
   Reduced glutathione + methylglyoxal -> (R)-S-lactoylglutathionate(1-)  (cytoplasm)
   Genes: HMPREF1545_RS11110

13. Hydroxyacylglutathione Hydrolase, EC 3.1.2.6
   H2O + (R)-S-lactoylglutathionate(1-) -> Reduced glutathione + H+ + D-lactate  (cytoplasm)
   Genes: HMPREF1545_RS04825

14. D-Lactate dehydrogenase irreversible, EC 1.1.2.4, 1.1.2.5
   2 Ferricytochrome c + D-lactate -> 2 Ferrocytochrome C + 2 H+ + Pyruvate  (cytoplasm)
   Genes: HMPREF1545_RS03820

15. D-lactate dehydrogenase, EC 1.1.2.4
   D-lactate + Ubiquinone-8 -> Pyruvate + Ubiquinol-8  (cytoplasm)
   Genes: HMPREF1545_RS03820

16. L-Lactate dehydrogenase, irreversible
   2 Ferricytochrome c + L-lactate -> 2 Ferrocytochrome C + 2 H+ + Pyruvate  (cytoplasm)
   Genes: HMPREF1545_RS08350 or HMPREF1545_RS11765

17. L-Lactate dehydrogenase (ubiquinone), EC 1.1.2.3
   L-lactate + Ubiquinone-8 -> Pyruvate + Ubiquinol-8  (cytoplasm)
   Genes: HMPREF1545_RS08350 or HMPREF1545_RS11765

18. L-Lactate dehydrogenase (menaquinone), EC 1.1.2.3
   L-lactate + Menaquinone 8 -> Menaquinol 8 + Pyruvate  (cytoplasm)
   Genes: HMPREF1545_RS08350 or HMPREF1545_RS11765

19. Malic Enzyme (NADP), EC 1.1.1.40
   L-malate + NADP+ -> CO2 + NADPH + Pyruvate  (cytoplasm)
   Genes: HMPREF1545_RS10660

Subsystem: Pyruvate metabolism